blankName (kaist-sbml/BtaSBML2964): Transport reactions (part 2 of 19)
Organism: Homo sapiens
4054 reactions and 575 genes.

171. MAR06002
   acetoacetate [cytosol] + formate [extracellular] ⇌ acetoacetate [extracellular] + formate [cytosol]
   Genes: SLC16A8 or SLC16A6 or SLC16A7 or SLC16A3 or SLC16A1 or SLC16A4 or SLC16A5
   Evidence: PMID 12739169

172. MAR06003
   acetoacetate [cytosol] + propanoate [extracellular] ⇌ acetoacetate [extracellular] + propanoate [cytosol]
   Genes: SLC16A8 or SLC16A6 or SLC16A7 or SLC16A3 or SLC16A1 or SLC16A4 or SLC16A5
   Evidence: PMID 12739169

173. MAR06004
   acetoacetate [extracellular] + L-lactate [cytosol] ⇌ acetoacetate [cytosol] + L-lactate [extracellular]
   Genes: SLC16A8 or SLC16A6 or SLC16A7 or SLC16A3 or SLC16A1 or SLC16A4 or SLC16A5
   Evidence: PMID 12739169

174. MAR06025
   acetoacetate [extracellular] + AKG [cytosol] ⇌ acetoacetate [cytosol] + AKG [extracellular]
   Genes: SLC16A8 or SLC16A6 or SLC16A7 or SLC16A3 or SLC16A1 or SLC16A4 or SLC16A5
   Evidence: PMID 12739169

175. MAR06046
   acetoacetate [cytosol] + butyrate [extracellular] ⇌ acetoacetate [extracellular] + butyrate [cytosol]
   Genes: SLC16A8 or SLC16A6 or SLC16A7 or SLC16A3 or SLC16A1 or SLC16A4 or SLC16A5
   Evidence: PMID 12739169

176. MAR00155
   butyrate [extracellular] ⇌ butyrate [cytosol]
   Genes: SLC27A6 or FABP3 or SLC27A1 or CD36 or SLC27A3 or FABP2 or FABP1 or FABP7 or FABP5 or SLC27A4 or FABP6 or FABP4 or FABP12 or FABP9

177. MAR06019
   butyrate [cytosol] + pyruvate [extracellular] ⇌ butyrate [extracellular] + pyruvate [cytosol]
   Genes: SLC16A8 or SLC16A6 or SLC16A7 or SLC16A3 or SLC16A1 or SLC16A4 or SLC16A5
   Evidence: PMID 12739169

178. MAR06027
   AKG [cytosol] + butyrate [extracellular] ⇌ AKG [extracellular] + butyrate [cytosol]
   Genes: SLC16A8 or SLC16A6 or SLC16A7 or SLC16A3 or SLC16A1 or SLC16A4 or SLC16A5
   Evidence: PMID 12739169

179. MAR06023
   AKG [cytosol] + formate [extracellular] ⇌ AKG [extracellular] + formate [cytosol]
   Genes: SLC16A8 or SLC16A6 or SLC16A7 or SLC16A3 or SLC16A1 or SLC16A4 or SLC16A5
   Evidence: PMID 12739169

180. MAR06024
   AKG [cytosol] + propanoate [extracellular] ⇌ AKG [extracellular] + propanoate [cytosol]
   Genes: SLC16A8 or SLC16A6 or SLC16A7 or SLC16A3 or SLC16A1 or SLC16A4 or SLC16A5
   Evidence: PMID 12739169

181. MAR06026
   AKG [cytosol] + L-lactate [extracellular] ⇌ AKG [extracellular] + L-lactate [cytosol]
   Genes: SLC16A8 or SLC16A6 or SLC16A7 or SLC16A3 or SLC16A1 or SLC16A4 or SLC16A5
   Evidence: PMID 12739169

182. MAR06028
   AKG [cytosol] + retinoate [extracellular] ⇌ AKG [extracellular] + retinoate [cytosol]
   Genes: SLC16A8 or SLC16A6 or SLC16A7 or SLC16A3 or SLC16A1 or SLC16A4 or SLC16A5
   Evidence: PMID 12739169

183. Transport of Kynurenic Acid (MAR09576)
   AKG [cytosol] + 4-hydroxy-2-quinolinecarboxylic acid [extracellular] ⇌ 4-hydroxy-2-quinolinecarboxylic acid [cytosol] + AKG [extracellular]
   Genes: SLC22A8 or SLC22A6

184. Transport of Kynurenic Acid (MAR09589)
   4-hydroxy-2-quinolinecarboxylic acid [extracellular] ⇌ 4-hydroxy-2-quinolinecarboxylic acid [cytosol]

185. Transport of 2-Oxoadipate by Alpha-Ketoglutarate Antiport (MAR09967), EC 3.1.1.4
   2-oxoadipate [cytosol] + AKG [extracellular] ⇌ AKG [cytosol] + 2-oxoadipate [extracellular]

186. MAR09623
   AKG [cytosol] + dehydroepiandrosterone sulfate [extracellular] → AKG [extracellular] + dehydroepiandrosterone sulfate [cytosol]
   Genes: SLC22A7 or SLC22A11

187. Transport of Homovanillate by Oat3 (MAR11223)
   AKG [extracellular] + homovanillate [cytosol] ⇌ AKG [cytosol] + homovanillate [extracellular]
   Genes: SLC22A8
   Evidence: PMID 11967025, 12679720, 21865262

188. MAR09624
   AKG [cytosol] + estrone 3-sulfate [extracellular] → AKG [extracellular] + estrone 3-sulfate [cytosol]
   Genes: SLC22A7 or SLC22A11

189. Transport of 3-Hydroxy-Glutarate, Extracellular, Antiport (MAR11518)
   AKG [extracellular] + 3-Hydroxy-Glutarate [cytosol] ⇌ AKG [cytosol] + 3-Hydroxy-Glutarate [extracellular]
   Genes: SLC22A8

190. MAR08022
   AKG [cytosol] + L-2-aminoadipate [mitochondria] ⇌ AKG [mitochondria] + L-2-aminoadipate [cytosol]
   Genes: SLC25A21

191. MAR04237
   2-oxoadipate [cytosol] + AKG [mitochondria] ⇌ 2-oxoadipate [mitochondria] + AKG [cytosol]
   Genes: SLC25A21
   Evidence: PMID 14598172

192. MAR04851
   AKG [cytosol] + succinate [mitochondria] ⇌ AKG [mitochondria] + succinate [cytosol]
   Genes: SLC25A10
   Evidence: PMID 14598172, 17173541, 18406340, 10585886, 4424886, 4441366, 5099217, 8329439

193. MAR04852
   AKG [cytosol] + malate [mitochondria] ⇌ AKG [mitochondria] + malate [cytosol]
   Genes: SLC25A11
   Evidence: PMID 14598172, 17173541, 18406340, 10585886, 4424886, 4441366, 5099217, 8329439

194. MAR06286
   AKG [mitochondria] + citrate [cytosol] + H+ [cytosol] → AKG [cytosol] + citrate [mitochondria] + H+ [mitochondria]
   Genes: SLC25A1
   Evidence: PMID 14598172

195. MAR06330
   AKG [cytosol] + Pi [mitochondria] → AKG [mitochondria] + Pi [cytosol]
   Genes: SLC25A10
   Evidence: PMID 14598172, 10585886, 4424886, 4441366, 5099217, 8329439

196. MAR06289
   AKG [mitochondria] + H+ [cytosol] + isocitrate [cytosol] → AKG [cytosol] + H+ [mitochondria] + isocitrate [mitochondria]
   Genes: SLC25A1
   Evidence: PMID 14598172

197. MAR06391
   AKG [cytosol] + GSH [mitochondria] ⇌ AKG [mitochondria] + GSH [cytosol]
   Genes: SLC25A11
   Evidence: PMID 15845418

198. MAR06293
   AKG [mitochondria] + cis-aconitate [cytosol] + H+ [cytosol] → AKG [cytosol] + cis-aconitate [mitochondria] + H+ [mitochondria]
   Genes: SLC25A1
   Evidence: PMID 14598172

199. MAR00713
   AKG [cytosol] + isocitrate [peroxisome] → AKG [peroxisome] + isocitrate [cytosol]
   Genes: HIF1A
   Evidence: PMID 16919238, 14598172, 18406340, 8132483, 16919238, 17173541

200. MAR07797
   AKG [cytosol] ⇌ AKG [peroxisome]

201. MAR04972
   citrate [cytosol] + isocitrate [mitochondria] ⇌ citrate [mitochondria] + isocitrate [cytosol]
   Genes: SLC25A1
   Evidence: PMID 14598172

202. MAR04964
   citrate [mitochondria] + H+ [mitochondria] + malate [cytosol] → citrate [cytosol] + H+ [cytosol] + malate [mitochondria]
   Genes: SLC25A1
   Evidence: PMID 14598172, 18406340, 8132483, 16919238, 17173541

203. MAR04971
   citrate [mitochondria] + PEP [cytosol] ⇌ citrate [cytosol] + PEP [mitochondria]
   Genes: SLC25A1
   Evidence: PMID 14598172

204. MAR06276
   cis-aconitate [cytosol] + citrate [mitochondria] ⇌ cis-aconitate [mitochondria] + citrate [cytosol]
   Genes: SLC25A1
   Evidence: PMID 14598172

205. MAR06277
   cis-aconitate [cytosol] + isocitrate [mitochondria] ⇌ cis-aconitate [mitochondria] + isocitrate [cytosol]
   Genes: SLC25A1
   Evidence: PMID 14598172

206. MAR06298
   cis-aconitate [mitochondria] + PEP [cytosol] ⇌ cis-aconitate [cytosol] + PEP [mitochondria]
   Genes: SLC25A1
   Evidence: PMID 14598172

207. MAR06294
   cis-aconitate [cytosol] + H+ [cytosol] + succinate [mitochondria] → cis-aconitate [mitochondria] + H+ [mitochondria] + succinate [cytosol]
   Genes: SLC25A1
   Evidence: PMID 14598172

208. Mitochondrial Carrier (Mc) Tcdb:2.A.29.7.2 (MAR02416)
   AKG [cytosol] + cis-aconitate [mitochondria] ⇌ AKG [mitochondria] + cis-aconitate [cytosol]
   Genes: SLC25A1
   Evidence: PMID 14598172, 16919238, 17173541, 18406340, 8132483

209. Mitochondrial Carrier (Mc) Tcdb:2.A.29.7.2 (MAR02303)
   AKG [cytosol] + isocitrate [mitochondria] ⇌ AKG [mitochondria] + isocitrate [cytosol]
   Genes: SLC25A1
   Evidence: PMID 14598172, 16919238, 17173541, 18406340, 8132483

210. Mitochondrial Carrier (Mc) Tcdb:2.A.29.7.2 (MAR02405)
   AKG [cytosol] + citrate [mitochondria] ⇌ AKG [mitochondria] + citrate [cytosol]
   Genes: SLC25A1
   Evidence: PMID 14598172, 16919238, 17173541, 18406340, 8132483

211. MAR06287
   citrate [cytosol] + H+ [cytosol] + succinate [mitochondria] → citrate [mitochondria] + H+ [mitochondria] + succinate [cytosol]
   Genes: SLC25A1
   Evidence: PMID 14598172

212. MAR04957
   citrate [mitochondria] → citrate [cytosol]

213. MAR06288
   citrate [cytosol] + H+ [cytosol] + oxalate [mitochondria] → citrate [mitochondria] + H+ [mitochondria] + oxalate [cytosol]
   Genes: SLC25A1
   Evidence: PMID 14598172

214. Citrate Transport, Mitochondrial (MAR00125), EC 4.2.1.56
   citrate [cytosol] + malate [mitochondria] ⇌ citrate [mitochondria] + malate [cytosol]
   Genes: SLC25A1
   Evidence: PMID 14598172

215. Mitochondrial Carrier (Mc) Tcdb:2.A.29.7.2 (MAR02220)
   citrate [cytosol] + succinate [mitochondria] ⇌ citrate [mitochondria] + succinate [cytosol]
   Genes: SLC25A1
   Evidence: PMID 14598172, 16919238, 17173541, 18406340, 8132483

216. Mitochondrial Carrier (Mc) Tcdb:2.A.29.7.2 (MAR02406)
   citrate [mitochondria] + oxalate [cytosol] ⇌ citrate [cytosol] + oxalate [mitochondria]
   Genes: SLC25A1
   Evidence: PMID 14598172, 16919238, 17173541, 18406340, 8132483

217. MAR06292
   H+ [cytosol] + isocitrate [cytosol] + oxalate [mitochondria] → H+ [mitochondria] + isocitrate [mitochondria] + oxalate [cytosol]
   Genes: SLC25A1
   Evidence: PMID 14598172

218. MAR06297
   isocitrate [mitochondria] + PEP [cytosol] ⇌ isocitrate [cytosol] + PEP [mitochondria]
   Genes: SLC25A1
   Evidence: PMID 14598172

219. MAR06290
   H+ [cytosol] + isocitrate [cytosol] + succinate [mitochondria] → H+ [mitochondria] + isocitrate [mitochondria] + succinate [cytosol]
   Genes: SLC25A1
   Evidence: PMID 14598172

220. Mitochondrial Carrier (Mc) Tcdb:2.A.29.7.2 (MAR02216)
   isocitrate [mitochondria] + malate [cytosol] ⇌ isocitrate [cytosol] + malate [mitochondria]
   Genes: SLC25A1
   Evidence: PMID 14598172, 16919238, 17173541, 18406340, 8132483

221. MAR06291
   H+ [cytosol] + isocitrate [cytosol] + malate [mitochondria] → H+ [mitochondria] + isocitrate [mitochondria] + malate [cytosol]
   Genes: SLC25A1
   Evidence: PMID 14598172

222. Mitochondrial Carrier (Mc) Tcdb:2.A.29.7.2 (MAR02413)
   isocitrate [mitochondria] + succinate [cytosol] ⇌ isocitrate [cytosol] + succinate [mitochondria]
   Genes: SLC25A1
   Evidence: PMID 14598172, 16919238, 17173541, 18406340, 8132483

223. MAR06986
   isocitrate [cytosol] ⇌ isocitrate [peroxisome]

224. Mitochondrial Carrier (Mc) Tcdb:2.A.29.7.2 (MAR02414)
   isocitrate [mitochondria] + oxalate [cytosol] ⇌ isocitrate [cytosol] + oxalate [mitochondria]
   Genes: SLC25A1
   Evidence: PMID 14598172, 16919238, 17173541, 18406340, 8132483

225. Transport of Isocitrate (MAR09831)
   isocitrate [extracellular] ⇌ isocitrate [cytosol]

226. MAR06296
   cis-aconitate [cytosol] + H+ [cytosol] + oxalate [mitochondria] → cis-aconitate [mitochondria] + H+ [mitochondria] + oxalate [cytosol]
   Genes: SLC25A1
   Evidence: PMID 14598172

227. Mitochondrial Carrier (Mc) Tcdb:2.A.29.7.2 (MAR02418)
   cis-aconitate [mitochondria] + succinate [cytosol] ⇌ cis-aconitate [cytosol] + succinate [mitochondria]
   Genes: SLC25A1
   Evidence: PMID 14598172, 16919238, 17173541, 18406340, 8132483

228. MAR06295
   cis-aconitate [cytosol] + H+ [cytosol] + malate [mitochondria] → cis-aconitate [mitochondria] + H+ [mitochondria] + malate [cytosol]
   Genes: SLC25A1
   Evidence: PMID 14598172

229. Mitochondrial Carrier (Mc) Tcdb:2.A.29.7.2 (MAR02420)
   cis-aconitate [mitochondria] + malate [cytosol] ⇌ cis-aconitate [cytosol] + malate [mitochondria]
   Genes: SLC25A1
   Evidence: PMID 14598172, 16919238, 17173541, 18406340, 8132483

230. Mitochondrial Carrier (Mc) Tcdb:2.A.29.7.2 (MAR02422)
   cis-aconitate [mitochondria] + oxalate [cytosol] ⇌ cis-aconitate [cytosol] + oxalate [mitochondria]
   Genes: SLC25A1
   Evidence: PMID 14598172, 16919238, 17173541, 18406340, 8132483

231. Transport of Cis-Aconitate, Extracellular (MAR09928)
   cis-aconitate [cytosol] + 3 Na+ [cytosol] ⇌ 3 Na+ [extracellular] + cis-aconitate [extracellular]

232. MAR03949
   malate [mitochondria] + OAA [cytosol] → malate [cytosol] + OAA [mitochondria]

233. MAR04855
   fumarate [cytosol] + malate [mitochondria] ⇌ fumarate [mitochondria] + malate [cytosol]
   Genes: SLC25A11
   Evidence: PMID 14598172, 17173541, 18406340, 10585886, 4424886, 4441366, 5099217, 8329439

234. MAR04854
   fumarate [cytosol] + succinate [mitochondria] ⇌ fumarate [mitochondria] + succinate [cytosol]
   Genes: SLC25A10
   Evidence: PMID 14598172, 17173541, 18406340, 10585886, 4424886, 4441366, 5099217, 8329439

235. MAR06521
   fumarate [cytosol] + thiosulfate [mitochondria] ⇌ fumarate [mitochondria] + thiosulfate [cytosol]
   Genes: SLC25A10

236. MAR08741
   fumarate [cytosol] + sulfite [mitochondria] ⇌ fumarate [mitochondria] + sulfite [cytosol]
   Genes: SLC25A10

237. MAR08742
   fumarate [cytosol] + sulfate [mitochondria] ⇌ fumarate [mitochondria] + sulfate [cytosol]
   Genes: SLC25A10

238. MAR01913
   2 ATP [cytosol] + 2 H2O [cytosol] + sulfate [cytosol] → 2 ADP [cytosol] + 2 H+ [cytosol] + 2 Pi [cytosol] + sulfate [extracellular]
   Evidence: PMID 15297262

239. MAR01914
   HCO3- [cytosol] + sulfate [extracellular] → HCO3- [extracellular] + sulfate [cytosol]
   Genes: SLC26A3 or SLC26A8 or SLC26A1 or SLC26A7 or SLC26A2 or SLC26A9 or SLC26A11
   Evidence: PMID 12759755

240. MAR06069
   HCO3- [cytosol] + lithocholate [extracellular] + S-glutathionyl-2-4-dinitrobenzene [cytosol] ⇌ HCO3- [extracellular] + lithocholate [cytosol] + S-glutathionyl-2-4-dinitrobenzene [extracellular]
   Genes: SLCO1A2 and SLCO1B3
   Evidence: PMID 11076394, 11076396, 14579113

241. MAR06070
   HCO3- [cytosol] + lithocholate [extracellular] + S-glutathionyl-ethacrynic acid [cytosol] ⇌ HCO3- [extracellular] + lithocholate [cytosol] + S-glutathionyl-ethacrynic acid [extracellular]
   Genes: SLCO1A2 and SLCO1B3
   Evidence: PMID 11076394, 11076396, 14579113

242. MAR06072
   HCO3- [cytosol] + S-glutathionyl-2-4-dinitrobenzene [cytosol] + taurolithocholate [extracellular] ⇌ HCO3- [extracellular] + S-glutathionyl-2-4-dinitrobenzene [extracellular] + taurolithocholate [cytosol]
   Genes: SLCO1A2 and SLCO1B3
   Evidence: PMID 11076394, 11076396, 14579113

243. MAR06073
   HCO3- [cytosol] + S-glutathionyl-ethacrynic acid [cytosol] + taurolithocholate [extracellular] ⇌ HCO3- [extracellular] + S-glutathionyl-ethacrynic acid [extracellular] + taurolithocholate [cytosol]
   Genes: SLCO1A2 and SLCO1B3
   Evidence: PMID 11076394, 11076396, 14579113

244. MAR06075
   glycolithocholate [extracellular] + HCO3- [cytosol] + S-glutathionyl-2-4-dinitrobenzene [cytosol] ⇌ glycolithocholate [cytosol] + HCO3- [extracellular] + S-glutathionyl-2-4-dinitrobenzene [extracellular]
   Genes: SLCO1A2 and SLCO1B3
   Evidence: PMID 11076394, 11076396, 14579113

245. MAR06076
   glycolithocholate [extracellular] + HCO3- [cytosol] + S-glutathionyl-ethacrynic acid [cytosol] ⇌ glycolithocholate [cytosol] + HCO3- [extracellular] + S-glutathionyl-ethacrynic acid [extracellular]
   Genes: SLCO1A2 and SLCO1B3
   Evidence: PMID 11076394, 11076396, 14579113

246. MAR06078
   HCO3- [cytosol] + S-glutathionyl-2-4-dinitrobenzene [cytosol] + ursodeoxycholate [extracellular] ⇌ HCO3- [extracellular] + S-glutathionyl-2-4-dinitrobenzene [extracellular] + ursodeoxycholate [cytosol]
   Genes: SLCO1A2 and SLCO1B3
   Evidence: PMID 11076394, 11076396, 14579113

247. MAR06079
   HCO3- [cytosol] + S-glutathionyl-ethacrynic acid [cytosol] + ursodeoxycholate [extracellular] ⇌ HCO3- [extracellular] + S-glutathionyl-ethacrynic acid [extracellular] + ursodeoxycholate [cytosol]
   Genes: SLCO1A2 and SLCO1B3
   Evidence: PMID 11076394, 11076396, 14579113

248. MAR06081
   HCO3- [cytosol] + S-glutathionyl-2-4-dinitrobenzene [cytosol] + tauroursodeoxycholate [extracellular] ⇌ HCO3- [extracellular] + S-glutathionyl-2-4-dinitrobenzene [extracellular] + tauroursodeoxycholate [cytosol]
   Genes: SLCO1A2 and SLCO1B3
   Evidence: PMID 11076394, 11076396, 14579113

249. MAR06082
   HCO3- [cytosol] + S-glutathionyl-ethacrynic acid [cytosol] + tauroursodeoxycholate [extracellular] ⇌ HCO3- [extracellular] + S-glutathionyl-ethacrynic acid [extracellular] + tauroursodeoxycholate [cytosol]
   Genes: SLCO1A2 and SLCO1B3
   Evidence: PMID 11076394, 11076396, 14579113

250. MAR06084
   glycoursodeoxycholate [extracellular] + HCO3- [cytosol] + S-glutathionyl-2-4-dinitrobenzene [cytosol] ⇌ glycoursodeoxycholate [cytosol] + HCO3- [extracellular] + S-glutathionyl-2-4-dinitrobenzene [extracellular]
   Genes: SLCO1A2 and SLCO1B3
   Evidence: PMID 11076394, 11076396, 14579113

251. MAR06085
   glycoursodeoxycholate [extracellular] + HCO3- [cytosol] + S-glutathionyl-ethacrynic acid [cytosol] ⇌ glycoursodeoxycholate [cytosol] + HCO3- [extracellular] + S-glutathionyl-ethacrynic acid [extracellular]
   Genes: SLCO1A2 and SLCO1B3
   Evidence: PMID 11076394, 11076396, 14579113

252. MAR06087
   HCO3- [cytosol] + S-glutathionyl-2-4-dinitrobenzene [cytosol] + sulfoglycolithocholate [extracellular] ⇌ HCO3- [extracellular] + S-glutathionyl-2-4-dinitrobenzene [extracellular] + sulfoglycolithocholate [cytosol]
   Genes: SLCO1A2 and SLCO1B3
   Evidence: PMID 11076394, 11076396, 14579113

253. MAR06088
   HCO3- [cytosol] + S-glutathionyl-ethacrynic acid [cytosol] + sulfoglycolithocholate [extracellular] ⇌ HCO3- [extracellular] + S-glutathionyl-ethacrynic acid [extracellular] + sulfoglycolithocholate [cytosol]
   Genes: SLCO1A2 and SLCO1B3
   Evidence: PMID 11076394, 11076396, 14579113

254. MAR06090
   HCO3- [cytosol] + S-glutathionyl-2-4-dinitrobenzene [cytosol] + sulfotaurolithocholate [extracellular] ⇌ HCO3- [extracellular] + S-glutathionyl-2-4-dinitrobenzene [extracellular] + sulfotaurolithocholate [cytosol]
   Genes: SLCO1A2 and SLCO1B3
   Evidence: PMID 11076394, 11076396, 14579113

255. MAR06091
   HCO3- [cytosol] + S-glutathionyl-ethacrynic acid [cytosol] + sulfotaurolithocholate [extracellular] ⇌ HCO3- [extracellular] + S-glutathionyl-ethacrynic acid [extracellular] + sulfotaurolithocholate [cytosol]
   Genes: SLCO1A2 and SLCO1B3
   Evidence: PMID 11076394, 11076396, 14579113

256. MAR06093
   HCO3- [cytosol] + S-glutathionyl-2-4-dinitrobenzene [cytosol] + sulfochenodeoxycholate [extracellular] ⇌ HCO3- [extracellular] + S-glutathionyl-2-4-dinitrobenzene [extracellular] + sulfochenodeoxycholate [cytosol]
   Genes: SLCO1A2 and SLCO1B3
   Evidence: PMID 11076394, 11076396, 14579113

257. MAR06094
   HCO3- [cytosol] + S-glutathionyl-ethacrynic acid [cytosol] + sulfochenodeoxycholate [extracellular] ⇌ HCO3- [extracellular] + S-glutathionyl-ethacrynic acid [extracellular] + sulfochenodeoxycholate [cytosol]
   Genes: SLCO1A2 and SLCO1B3
   Evidence: PMID 11076394, 11076396, 14579113

258. MAR06111
   glutathionyl-leukotriene C4 [cytosol] + HCO3- [cytosol] + thyroxine [extracellular] ⇌ glutathionyl-leukotriene C4 [extracellular] + HCO3- [extracellular] + thyroxine [cytosol]
   Genes: SLCO1A2 and SLCO1B3
   Evidence: PMID 14579113, 11076396

259. MAR06114
   glutathionyl-leukotriene C4 [cytosol] + HCO3- [cytosol] + triiodothyronine [extracellular] ⇌ glutathionyl-leukotriene C4 [extracellular] + HCO3- [extracellular] + triiodothyronine [cytosol]
   Genes: SLCO1A2 and SLCO1B3
   Evidence: PMID 14579113, 11076396

260. MAR06117
   glutathionyl-leukotriene C4 [cytosol] + HCO3- [cytosol] + reverse triiodthyronine [extracellular] ⇌ glutathionyl-leukotriene C4 [extracellular] + HCO3- [extracellular] + reverse triiodthyronine [cytosol]
   Genes: SLCO1A2 and SLCO1B3
   Evidence: PMID 14579113, 11076396

261. MAR06120
   glutathionyl-leukotriene C4 [cytosol] + HCO3- [cytosol] + prostaglandin E2 [extracellular] ⇌ glutathionyl-leukotriene C4 [extracellular] + HCO3- [extracellular] + prostaglandin E2 [cytosol]
   Genes: SLCO1A2 and SLCO1B3
   Evidence: PMID 14579113, 11076396

262. MAR06112
   HCO3- [cytosol] + S-glutathionyl-2-4-dinitrobenzene [cytosol] + thyroxine [extracellular] ⇌ HCO3- [extracellular] + S-glutathionyl-2-4-dinitrobenzene [extracellular] + thyroxine [cytosol]
   Genes: SLCO1A2 and SLCO1B3
   Evidence: PMID 14579113, 11076396

263. MAR06113
   HCO3- [cytosol] + S-glutathionyl-ethacrynic acid [cytosol] + thyroxine [extracellular] ⇌ HCO3- [extracellular] + S-glutathionyl-ethacrynic acid [extracellular] + thyroxine [cytosol]
   Genes: SLCO1A2 and SLCO1B3
   Evidence: PMID 14579113, 11076396

264. MAR06115
   HCO3- [cytosol] + S-glutathionyl-2-4-dinitrobenzene [cytosol] + triiodothyronine [extracellular] ⇌ HCO3- [extracellular] + S-glutathionyl-2-4-dinitrobenzene [extracellular] + triiodothyronine [cytosol]
   Genes: SLCO1A2 and SLCO1B3
   Evidence: PMID 14579113, 11076396

265. MAR06116
   HCO3- [cytosol] + S-glutathionyl-ethacrynic acid [cytosol] + triiodothyronine [extracellular] ⇌ HCO3- [extracellular] + S-glutathionyl-ethacrynic acid [extracellular] + triiodothyronine [cytosol]
   Genes: SLCO1A2 and SLCO1B3
   Evidence: PMID 14579113, 11076396

266. MAR06118
   HCO3- [cytosol] + reverse triiodthyronine [extracellular] + S-glutathionyl-2-4-dinitrobenzene [cytosol] ⇌ HCO3- [extracellular] + reverse triiodthyronine [cytosol] + S-glutathionyl-2-4-dinitrobenzene [extracellular]
   Genes: SLCO1A2 and SLCO1B3
   Evidence: PMID 14579113, 11076396

267. MAR06119
   HCO3- [cytosol] + reverse triiodthyronine [extracellular] + S-glutathionyl-ethacrynic acid [cytosol] ⇌ HCO3- [extracellular] + reverse triiodthyronine [cytosol] + S-glutathionyl-ethacrynic acid [extracellular]
   Genes: SLCO1A2 and SLCO1B3
   Evidence: PMID 14579113, 11076396

268. MAR06121
   HCO3- [cytosol] + prostaglandin E2 [extracellular] + S-glutathionyl-2-4-dinitrobenzene [cytosol] ⇌ HCO3- [extracellular] + prostaglandin E2 [cytosol] + S-glutathionyl-2-4-dinitrobenzene [extracellular]
   Genes: SLCO1A2 and SLCO1B3
   Evidence: PMID 14579113, 11076396

269. MAR06122
   HCO3- [cytosol] + prostaglandin E2 [extracellular] + S-glutathionyl-ethacrynic acid [cytosol] ⇌ HCO3- [extracellular] + prostaglandin E2 [cytosol] + S-glutathionyl-ethacrynic acid [extracellular]
   Genes: SLCO1A2 and SLCO1B3
   Evidence: PMID 14579113, 11076396

270. MAR06219
   GSH [cytosol] + HCO3- [cytosol] + LTD4 [extracellular] ⇌ GSH [extracellular] + HCO3- [extracellular] + LTD4 [cytosol]
   Genes: SLCO2A1
   Evidence: PMID 11076394, 11076396, 14579113

271. MAR06220
   20-hydroxy-arachidonate [cytosol] + GSH [extracellular] + HCO3- [extracellular] ⇌ 20-hydroxy-arachidonate [extracellular] + GSH [cytosol] + HCO3- [cytosol]
   Genes: SLCO2A1
   Evidence: PMID 11076394, 11076396, 14579113

272. MAR06252
   20-hydroxy-arachidonate [cytosol] ⇌ 20-hydroxy-arachidonate [extracellular]
   Evidence: PMID 12883891, 12856180, 11023036, 1554704, 18021224, 4553030, 793184, 8725559, 8781017, 12739169

273. MAR08771
   ATP [cytosol] + GSH [cytosol] + H2O [cytosol] → ADP [cytosol] + GSH [mitochondria] + H+ [cytosol] + Pi [cytosol]

274. MAR05442
   ATP [cytosol] + GSH [cytosol] + H2O [cytosol] → ADP [cytosol] + GSH [extracellular] + H+ [cytosol] + Pi [cytosol]
   Genes: ABCC5

275. MAR06221
   GSH [cytosol] + HCO3- [cytosol] + leukotriene A4 [extracellular] ⇌ GSH [extracellular] + HCO3- [extracellular] + leukotriene A4 [cytosol]
   Genes: SLCO2A1
   Evidence: PMID 11076394, 11076396, 14579113

276. MAR06222
   GSH [cytosol] + HCO3- [cytosol] + leukotriene B4 [extracellular] ⇌ GSH [extracellular] + HCO3- [extracellular] + leukotriene B4 [cytosol]
   Genes: SLCO2A1
   Evidence: PMID 11076394, 11076396, 14579113

277. MAR06223
   GSH [cytosol] + HCO3- [cytosol] + leukotriene F4 [extracellular] ⇌ GSH [extracellular] + HCO3- [extracellular] + leukotriene F4 [cytosol]
   Genes: SLCO2A1
   Evidence: PMID 11076394, 11076396, 14579113

278. MAR06224
   GSH [cytosol] + HCO3- [cytosol] + prostaglandin A1 [extracellular] ⇌ GSH [extracellular] + HCO3- [extracellular] + prostaglandin A1 [cytosol]
   Genes: SLCO2A1
   Evidence: PMID 11076394, 11076396, 14579113

279. MAR06225
   GSH [cytosol] + HCO3- [cytosol] + prostaglandin A2 [extracellular] ⇌ GSH [extracellular] + HCO3- [extracellular] + prostaglandin A2 [cytosol]
   Genes: SLCO2A1
   Evidence: PMID 11076394, 11076396, 14579113

280. MAR06226
   GSH [cytosol] + HCO3- [cytosol] + prostaglandin B1 [extracellular] ⇌ GSH [extracellular] + HCO3- [extracellular] + prostaglandin B1 [cytosol]
   Genes: SLCO2A1
   Evidence: PMID 11076394, 11076396, 14579113

281. MAR06227
   GSH [cytosol] + HCO3- [cytosol] + prostaglandin B2 [extracellular] ⇌ GSH [extracellular] + HCO3- [extracellular] + prostaglandin B2 [cytosol]
   Genes: SLCO2A1
   Evidence: PMID 11076394, 11076396, 14579113

282. MAR06228
   GSH [cytosol] + HCO3- [cytosol] + prostaglandin C1 [extracellular] ⇌ GSH [extracellular] + HCO3- [extracellular] + prostaglandin C1 [cytosol]
   Genes: SLCO2A1
   Evidence: PMID 11076394, 11076396, 14579113

283. MAR06229
   GSH [cytosol] + HCO3- [cytosol] + prostaglandin C2 [extracellular] ⇌ GSH [extracellular] + HCO3- [extracellular] + prostaglandin C2 [cytosol]
   Genes: SLCO2A1
   Evidence: PMID 11076394, 11076396, 14579113

284. MAR06230
   GSH [cytosol] + HCO3- [cytosol] + prostaglandin D1 [extracellular] ⇌ GSH [extracellular] + HCO3- [extracellular] + prostaglandin D1 [cytosol]
   Genes: SLCO2A1
   Evidence: PMID 11076394, 11076396, 14579113

285. MAR06231
   GSH [cytosol] + HCO3- [cytosol] + prostaglandin D2 [extracellular] ⇌ GSH [extracellular] + HCO3- [extracellular] + prostaglandin D2 [cytosol]
   Genes: SLCO2A1
   Evidence: PMID 11076394, 11076396, 14579113

286. MAR06232
   GSH [cytosol] + HCO3- [cytosol] + prostaglandin D3 [extracellular] ⇌ GSH [extracellular] + HCO3- [extracellular] + prostaglandin D3 [cytosol]
   Genes: SLCO2A1
   Evidence: PMID 11076394, 11076396, 14579113

287. MAR06233
   GSH [cytosol] + HCO3- [cytosol] + prostaglandin E1 [extracellular] ⇌ GSH [extracellular] + HCO3- [extracellular] + prostaglandin E1 [cytosol]
   Genes: SLCO2A1
   Evidence: PMID 11076394, 11076396, 14579113

288. MAR06234
   GSH [cytosol] + HCO3- [cytosol] + prostaglandin E3 [extracellular] ⇌ GSH [extracellular] + HCO3- [extracellular] + prostaglandin E3 [cytosol]
   Genes: SLCO2A1
   Evidence: PMID 11076394, 11076396, 14579113

289. MAR06235
   GSH [cytosol] + HCO3- [cytosol] + prostaglandin F1alpha [extracellular] ⇌ GSH [extracellular] + HCO3- [extracellular] + prostaglandin F1alpha [cytosol]
   Genes: SLCO2A1
   Evidence: PMID 11076394, 11076396, 14579113

290. MAR06236
   GSH [cytosol] + HCO3- [cytosol] + prostaglandin F2alpha [extracellular] ⇌ GSH [extracellular] + HCO3- [extracellular] + prostaglandin F2alpha [cytosol]
   Genes: SLCO2A1
   Evidence: PMID 11076394, 11076396, 14579113

291. MAR06237
   GSH [cytosol] + HCO3- [cytosol] + prostaglandin F2beta [extracellular] ⇌ GSH [extracellular] + HCO3- [extracellular] + prostaglandin F2beta [cytosol]
   Genes: SLCO2A1
   Evidence: PMID 11076394, 11076396, 14579113

292. MAR06238
   GSH [cytosol] + HCO3- [cytosol] + prostaglandin G2 [extracellular] ⇌ GSH [extracellular] + HCO3- [extracellular] + prostaglandin G2 [cytosol]
   Genes: SLCO2A1
   Evidence: PMID 11076394, 11076396, 14579113

293. MAR06239
   GSH [cytosol] + HCO3- [cytosol] + prostaglandin H2 [extracellular] ⇌ GSH [extracellular] + HCO3- [extracellular] + prostaglandin H2 [cytosol]
   Genes: SLCO2A1
   Evidence: PMID 11076394, 11076396, 14579113

294. MAR06240
   GSH [cytosol] + HCO3- [cytosol] + prostaglandin I2 [extracellular] ⇌ GSH [extracellular] + HCO3- [extracellular] + prostaglandin I2 [cytosol]
   Genes: SLCO2A1
   Evidence: PMID 11076394, 11076396, 14579113

295. Resistance-Nodulation-Cell Division (Rnd) Tcdb:2.A.60.1.2 (MAR02402)
   GSH [cytosol] + HCO3- [cytosol] + 10-HETE [extracellular] ⇌ 10-HETE [cytosol] + GSH [extracellular] + HCO3- [extracellular]
   Genes: SLCO2A1
   Evidence: PMID 11076394, 11076396, 14579113

296. Organic Anion Transporter 5 Utilized Transport (MAR02404)
   10-HETE [extracellular] ⇌ 10-HETE [cytosol]
   Genes: SLC22A10 [LOC522784]
   Evidence: PMID 11023036, 12739169, 12856180, 12883891, 1554704, 18021224, 4553030, 793184, 8725559, 8781017

297. Transport of W-Hydroxyl Arachidonic Acid, Active Transport (MAR10409)
   10-HETE [cytosol] + ATP [cytosol] + H2O [cytosol] → ADP [cytosol] + H+ [cytosol] + Pi [cytosol] + 10-HETE [extracellular]
   Evidence: PMID 24653705, 9831619, 5555776, 23104810

298. Transport of W-Hydroxyl Arachidonic Acid, Diffusion (MAR10410)
   10-HETE [cytosol] ⇌ 10-HETE [extracellular]

299. Transport of Phosphoenolpyruvate (MAR09112), EC 1.5.1.2
   HCO3- [extracellular] + PEP [cytosol] ⇌ HCO3- [cytosol] + PEP [extracellular]

300. MAR01878
   HCO3- [cytosol] + taurocholate [extracellular] → HCO3- [extracellular] + taurocholate [cytosol]
   Genes: SLCO1A2 or SLCO4A1 or SLCO1B3

301. Folate Transport by OATP (MAR09885)
   folate [extracellular] + HCO3- [cytosol] ⇌ folate [cytosol] + HCO3- [extracellular]
   Genes: SLCO1A2

302. Folate Transport by Oats (MAR09884)
   folate [extracellular] + sulfate [cytosol] ⇌ folate [cytosol] + sulfate [extracellular]
   Genes: SLC22A7 or SLC22A8 or SLC22A11

303. MAR04946
   2 HCO3- [cytosol] + sulfate [extracellular] → 2 HCO3- [extracellular] + sulfate [cytosol]
   Genes: SLC26A3 or SLC26A8 or SLC26A1 or SLC26A7 or SLC26A2 or SLC26A9 or SLC26A11
   Evidence: PMID 12759755

304. Transport of Deoxycholate, Antiport with Bicarbonate (MAR10015)
   3alpha,12alpha-dihydroxy-5beta-cholanate [cytosol] + HCO3- [extracellular] ⇌ HCO3- [cytosol] + 3alpha,12alpha-dihydroxy-5beta-cholanate [extracellular]
   Evidence: PMID 9334206

305. MAR05432
   HCO3- [cytosol] + Na+ [cytosol] → HCO3- [extracellular] + Na+ [extracellular]
   Genes: SLC4A7

306. Transport of Taurodeoxycholate, Antiport with Bicarbonate (MAR10021)
   HCO3- [extracellular] + taurodeoxycholate [cytosol] ⇌ HCO3- [cytosol] + taurodeoxycholate [extracellular]
   Evidence: PMID 9334206

307. MAR05448
   HCO3- [cytosol] + 2 Na+ [cytosol] → HCO3- [extracellular] + 2 Na+ [extracellular]
   Genes: SLC4A4 or SLC4A5
   Evidence: PMID 14722772

308. Transport of 5Beta-Cholestane-3Alpha, 7Alpha, 12Alpha, 24S, 25-Pentol, Atiport with Bicarbonate (MAR10156)
   HCO3- [extracellular] + 5beta-cholestane-3alpha,7alpha,12alpha,24s,25-pentol [cytosol] ⇌ HCO3- [cytosol] + 5beta-cholestane-3alpha,7alpha,12alpha,24s,25-pentol [extracellular]
   Evidence: PMID 9334206

309. MAR06096
   HCO3- [cytosol] + thyroxine [extracellular] → HCO3- [extracellular] + thyroxine [cytosol]
   Genes: SLCO1A2 or SLCO4A1 or SLCO1C1

310. Malonate Transport, Antiport with Bicarbonate (MAR10362)
   HCO3- [extracellular] + malonate [cytosol] ⇌ HCO3- [cytosol] + malonate [extracellular]
   Evidence: PMID 3627105

311. MAR06098
   HCO3- [cytosol] + triiodothyronine [extracellular] → HCO3- [extracellular] + triiodothyronine [cytosol]
   Genes: SLCO1A2 or SLCO4A1 or SLCO1B3 or SLCO1C1

312. 12-Dehydrocholic acid transport via bicarbonate countertransport (MAR12143)
   HCO3- [cytosol] + 12-Dehydrocholic acid; 12-Oxodeoxycholic acid; 12oxo-3alpha,7alpha-Dihydroxy-5beta-cholan-24-oic acid [extracellular] ⇌ HCO3- [extracellular] + 12-Dehydrocholic acid; 12-Oxodeoxycholic acid; 12oxo-3alpha,7alpha-Dihydroxy-5beta-cholan-24-oic acid [cytosol]
   Genes: SLCO1B3 or SLC51A or SLC51B
   Evidence: PMID 25210150, 26579438

313. 12-Dehydrocholic acid ABC bile acid transporter (MAR12142)
   ATP [cytosol] + H2O [cytosol] + 12-Dehydrocholic acid; 12-Oxodeoxycholic acid; 12oxo-3alpha,7alpha-Dihydroxy-5beta-cholan-24-oic acid [cytosol] → ADP [cytosol] + H+ [cytosol] + Pi [cytosol] + 12-Dehydrocholic acid; 12-Oxodeoxycholic acid; 12oxo-3alpha,7alpha-Dihydroxy-5beta-cholan-24-oic acid [extracellular]
   Genes: ABCC2 or ABCB11 or ABCC3 or ABCC4 [LOC515333]
   Evidence: PMID 25210150, 26579438, 23506869

314. 12-Dehydrocholic acid transport via sodium cotransport (MAR12144)
   2 Na+ [extracellular] + 12-Dehydrocholic acid; 12-Oxodeoxycholic acid; 12oxo-3alpha,7alpha-Dihydroxy-5beta-cholan-24-oic acid [extracellular] → 2 Na+ [cytosol] + 12-Dehydrocholic acid; 12-Oxodeoxycholic acid; 12oxo-3alpha,7alpha-Dihydroxy-5beta-cholan-24-oic acid [cytosol]
   Genes: SLC10A1 or SLC10A2
   Evidence: PMID 25210150, 26579438

315. 3-Dehydrochenodeoxycholic acid transport via bicarbonate countertransport (MAR12148)
   HCO3- [cytosol] + 3-Dehydrochenodeoxychollyc acid; 7oxo-3alpha-hydroxy-5beta-cholan-24-oic acid [extracellular] ⇌ HCO3- [extracellular] + 3-Dehydrochenodeoxychollyc acid; 7oxo-3alpha-hydroxy-5beta-cholan-24-oic acid [cytosol]
   Genes: SLCO1B3 or SLC51A or SLC51B
   Evidence: PMID 25210150, 26579438

316. 3-Dehydrocholic acid  transport via bicarbonate countertransport (MAR12151)
   HCO3- [cytosol] + 3-Dehydrocholic acid; 3oxo-7alpha,12alpha-Dihydroxy-5beta-cholan-24-oic acid [extracellular] ⇌ HCO3- [extracellular] + 3-Dehydrocholic acid; 3oxo-7alpha,12alpha-Dihydroxy-5beta-cholan-24-oic acid [cytosol]
   Genes: SLCO1B3 or SLC51A or SLC51B
   Evidence: PMID 25210150, 26579438

317. 3-dehydro-deoxycholic acid transport via bicarbonate countertransport (MAR12155)
   HCO3- [cytosol] + 3-dehydro-Deoxycholate [extracellular] ⇌ HCO3- [extracellular] + 3-dehydro-Deoxycholate [cytosol]
   Genes: SLCO1B3 or SLC51A or SLC51B
   Evidence: PMID 25210150, 26579438

318. 3-dehydro-lithocholic acid transport via bicarbonate countertransport (MAR12159)
   HCO3- [cytosol] + 3-dehydro-Lithocholate [extracellular] ⇌ HCO3- [extracellular] + 3-dehydro-Lithocholate [cytosol]
   Genes: SLCO1B3 or SLC51A or SLC51B
   Evidence: PMID 25210150, 26579438

319. 7-Dehydrochenodeoxycholic acid transport via bicarbonate countertransport (MAR12162)
   HCO3- [cytosol] + 7-Dehydrochenodeoxycholic acid; 7oxo-3alpha-hydroxy-5beta-cholan-24-oic acid [extracellular] ⇌ HCO3- [extracellular] + 7-Dehydrochenodeoxycholic acid; 7oxo-3alpha-hydroxy-5beta-cholan-24-oic acid [cytosol]
   Genes: SLCO1B3 or SLC51A or SLC51B
   Evidence: PMID 25210150, 26579438

320. 7-Dehydrocholic acid transport via bicarbonate countertransport (MAR12165)
   HCO3- [cytosol] + 7-Dehydrocholic acid; 7-Oxodeoxycholic acid; 7oxo-3alpha,12alpha-Dihydroxy-5beta-cholan-24-oic acid [extracellular] ⇌ HCO3- [extracellular] + 7-Dehydrocholic acid; 7-Oxodeoxycholic acid; 7oxo-3alpha,12alpha-Dihydroxy-5beta-cholan-24-oic acid [cytosol]
   Genes: SLCO1B3 or SLC51A or SLC51B
   Evidence: PMID 25210150, 26579438

321. Cholic acid 3-sulfate transport via bicarbonate countertransport (MAR12172)
   HCO3- [cytosol] + Cholic acid 3-sulfate [extracellular] ⇌ HCO3- [extracellular] + Cholic acid 3-sulfate [cytosol]
   Genes: SLCO1B3
   Evidence: PMID 19131563

322. Chenodeoxycholic acid 3-sulfate transport via bicarbonate countertransport (MAR12182)
   HCO3- [cytosol] + sulfochenodeoxycholate [extracellular] ⇌ HCO3- [extracellular] + sulfochenodeoxycholate [cytosol]
   Genes: SLCO1B3
   Evidence: PMID 19131563

323. Coprostanol transport via bicarbonate countertransport (MAR12185)
   HCO3- [cytosol] + Coprostanol [extracellular] ⇌ HCO3- [extracellular] + Coprostanol [cytosol]
   Genes: SLCO1B3 or SLC51A or SLC51B
   Evidence: PMID 25210150, 26579438

324. Deoxycholic acid 3-sulfate transport via bicarbonate countertransport (MAR12196)
   HCO3- [cytosol] + Deoxycholic acid 3-sulfate [extracellular] ⇌ HCO3- [extracellular] + Deoxycholic acid 3-sulfate [cytosol]
   Genes: SLCO1B3
   Evidence: PMID 19131563

325. Glycocholic acid 3-sulfate transport via bicarbonate countertransport (MAR12235)
   HCO3- [cytosol] + Glycocholic acid 3-sulfate [extracellular] ⇌ HCO3- [extracellular] + Glycocholic acid 3-sulfate [cytosol]
   Genes: SLCO1B3
   Evidence: PMID 19131563

326. Glycochenodeoxycholic acid 3-sulfate via bicarbonate countertransport (MAR12238)
   HCO3- [cytosol] + Glycochenodeoxycholic acid 3-sulfate [extracellular] ⇌ HCO3- [extracellular] + Glycochenodeoxycholic acid 3-sulfate [cytosol]
   Genes: SLCO1B3
   Evidence: PMID 19131563

327. Glycodeoxycholic acid 3-sulfate via bicarbonate countertransport (MAR12241)
   HCO3- [cytosol] + Glycodeoxycholic acid 3-sulfate [extracellular] ⇌ HCO3- [extracellular] + Glycodeoxycholic acid 3-sulfate [cytosol]
   Genes: SLCO1B3
   Evidence: PMID 19131563

328. Glycoursodeoxycholic acid 3-sulfate via bicarbonate countertransport (MAR12244)
   HCO3- [cytosol] + Glycoursodeoxycholic acid 3-sulfate [extracellular] ⇌ HCO3- [extracellular] + Glycoursodeoxycholic acid 3-sulfate [cytosol]
   Genes: SLCO1B3
   Evidence: PMID 19131563

329. hyocholic acid transport via bicarbonate countertransport (MAR12263)
   HCO3- [cytosol] + Hyocholic acid; gamma-Muricholate [extracellular] ⇌ HCO3- [extracellular] + Hyocholic acid; gamma-Muricholate [cytosol]
   Genes: SLCO1B3 or SLC51A or SLC51B
   Evidence: PMID 25210150, 26579438

330. Isochenodeoxycholic acid transport via bicarbonate countertransport (MAR12267)
   HCO3- [cytosol] + Isochenodeoxycholic acid; 3beta,7alpha-Dihydroxy-5beta-cholanic acid [extracellular] ⇌ HCO3- [extracellular] + Isochenodeoxycholic acid; 3beta,7alpha-Dihydroxy-5beta-cholanic acid [cytosol]
   Genes: SLCO1B3 or SLC51A or SLC51B
   Evidence: PMID 25210150, 26579438

331. Isocholic acid transport via bicarbonate countertransport (MAR12270)
   HCO3- [cytosol] + Isochenodeoxycholic acid; 3beta,7alpha,12alpha-Trihydroxy-5beta-cholanic acid [extracellular] ⇌ HCO3- [extracellular] + Isochenodeoxycholic acid; 3beta,7alpha,12alpha-Trihydroxy-5beta-cholanic acid [cytosol]
   Genes: SLCO1B3 or SLC51A or SLC51B
   Evidence: PMID 25210150, 26579438

332. Lithocholic acid 3-sulfate transport via bicarbonate countertransport (MAR12281)
   HCO3- [cytosol] + Lithocholic acid 3-sulfate [extracellular] ⇌ HCO3- [extracellular] + Lithocholic acid 3-sulfate [cytosol]
   Genes: SLCO1B3
   Evidence: PMID 19131563